Pathway: Nucleotide metabolism - Citrobacter telavivensis
KEGG pathway ctel01232
Organism: Citrobacter telavivensis (Prokaryotes > Bacteria > Enterobacteria > Citrobacter)
Derived from the reference map by orthology, which does not show that the pathway is active here.
Class: Pathway map

Deoxyribonucleotide biosynthesis, ADP/GDP/CDP/UDP => dATP/dGTP/dCTP/dUTP (module M00053, complete in this genome):
1) ADP => dADP. dADP + Thioredoxin disulfide + H2O <=> Thioredoxin + ADP (R02017, EC 1.17.4.1). Catalysed by ribonucleoside-diphosphate reductase alpha chain: nrdE (GBC03_10190), nrdA (GBC03_13155); ribonucleoside-diphosphate reductase beta chain: nrdF (GBC03_10185), nrdB (GBC03_13150).
2) dADP <=> dATP. ATP + dADP <=> ADP + dATP (R01137, EC 2.7.4.6). Catalysed by nucleoside-diphosphate kinase: GBC03_11445.
3) New starting compound: GDP => dGDP. dGDP + Thioredoxin disulfide + H2O <=> GDP + Thioredoxin (R02019, EC 1.17.4.1). Catalysed by ribonucleoside-diphosphate reductase alpha chain: nrdE, nrdA; ribonucleoside-diphosphate reductase beta chain: nrdF, nrdB.
4) dGDP <=> dGTP. ATP + dGDP <=> ADP + dGTP (R01857, EC 2.7.4.6). Catalysed by nucleoside-diphosphate kinase: GBC03_11445.
5) New starting compound: CDP => dCDP. dCDP + Thioredoxin disulfide + H2O <=> Thioredoxin + CDP (R02024, EC 1.17.4.1). Catalysed by ribonucleoside-diphosphate reductase alpha chain: nrdE, nrdA; ribonucleoside-diphosphate reductase beta chain: nrdF, nrdB.
6) dCDP <=> dCTP. ATP + dCDP <=> ADP + dCTP (R02326, EC 2.7.4.6). Catalysed by nucleoside-diphosphate kinase: GBC03_11445.
7) New starting compound: UDP <=> dUDP. dUDP + Thioredoxin disulfide + H2O <=> Thioredoxin + UDP (R02018, EC 1.17.4.1). Catalysed by ribonucleoside-diphosphate reductase alpha chain: nrdE, nrdA; ribonucleoside-diphosphate reductase beta chain: nrdF, nrdB.
8) dUDP <=> dUTP. ATP + dUDP <=> ADP + dUTP (R02331, EC 2.7.4.6). Catalysed by nucleoside-diphosphate kinase: GBC03_11445.

Pyrimidine deoxyribonucleotide biosynthesis, UDP => dTTP (module M00938, complete in this genome):
1) UDP <=> dUDP. Reaction R02018 (nrdE, nrdA, nrdF, nrdB), as in step 7 of module M00053.
2) dUDP <=> dUTP. Reaction R02331 (GBC03_11445), as in step 8 of module M00053.
3) dUTP => dUMP. dUTP + H2O <=> dUMP + Diphosphate (R02100, EC 3.6.1.23). Catalysed by dUTP diphosphatase: GBC03_03835.
4) dUMP => dTMP. dUMP + 5,10-Methylenetetrahydrofolate <=> Dihydrofolate + dTMP (R02101, EC 2.1.1.45). Catalysed by thymidylate synthase: thyA (GBC03_09470).
5) dTMP => dTDP. ATP + dTMP <=> ADP + dTDP (R02094, EC 2.7.4.9). Catalysed by dTMP kinase: GBC03_19720.
6) dTDP <=> dTTP. ATP + dTDP <=> ADP + dTTP (R02093, EC 2.7.4.6). Catalysed by nucleoside-diphosphate kinase: GBC03_11445.

Guanine ribonucleotide biosynthesis, IMP => GDP,GTP (module M00050, complete in this genome):
1) IMP => Xanthosine 5'-phosphate. IMP + NAD+ + H2O <=> Xanthosine 5'-phosphate + NADH + H+ (R01130, EC 1.1.1.205). Catalysed by IMP dehydrogenase: guaB (GBC03_11495).
2) Xanthosine 5'-phosphate => GMP. ATP + Xanthosine 5'-phosphate + Ammonia <=> AMP + Diphosphate + GMP (R01230, EC 6.3.5.2). Catalysed by GMP synthase (glutamine-hydrolysing): guaA (GBC03_11500), GBC03_11865. Alternatively: ATP + Xanthosine 5'-phosphate + L-Glutamine + H2O <=> AMP + Diphosphate + GMP + L-Glutamate (R01231, EC 6.3.5.2). Catalysed by GMP synthase (glutamine-hydrolysing): guaA, GBC03_11865.
3) GMP <=> GDP. ATP + GMP <=> ADP + GDP (R00332, EC 2.7.4.8). Catalysed by guanylate kinase: GBC03_03870.
4) GDP <=> GTP. ATP + GDP <=> ADP + GTP (R00330, EC 2.7.4.6). Catalysed by nucleoside-diphosphate kinase: GBC03_11445.

Pyrimidine ribonucleotide biosynthesis, UMP => UDP/UTP,CDP/CTP (module M00052, complete in this genome):
1) UMP <=> UDP. ATP + UMP <=> ADP + UDP (R00158, EC 2.7.4.22). Catalysed by uridylate kinase: pyrH (GBC03_24970).
2) UDP <=> UTP. ATP + UDP <=> ADP + UTP (R00156, EC 2.7.4.6). Catalysed by nucleoside-diphosphate kinase: GBC03_11445.
3) UTP => CTP. ATP + UTP + Ammonia <=> ADP + Orthophosphate + CTP (R00571, EC 6.3.4.2). Catalysed by CTP synthase: pyrG (GBC03_09725). Alternatively: ATP + UTP + L-Glutamine + H2O <=> ADP + Orthophosphate + CTP + L-Glutamate (R00573, EC 6.3.4.2). Catalysed by CTP synthase: pyrG.
4) CTP <=> CDP. ATP + CDP <=> ADP + CTP (R00570, EC 2.7.4.6). Catalysed by nucleoside-diphosphate kinase: GBC03_11445.

Adenine ribonucleotide degradation, AMP => Urate (module M00958, complete in this genome):
1) AMP => IMP. Reaction R00181. No gene is listed for this step.
2) IMP => Inosine. IMP + H2O <=> Inosine + Orthophosphate (R01126, EC 3.1.3.5). Catalysed by 5'-nucleotidase: nagD (GBC03_22595); 5'/3'-nucleotidase: surE (GBC03_09810); 5'-nucleotidase / UDP-sugar diphosphatase: ushA (GBC03_23485).
3) From the substrate of step 1: AMP => Adenosine. AMP + H2O <=> Adenosine + Orthophosphate (R00183, EC 3.1.3.5). Catalysed by 5'-nucleotidase: nagD; 5'/3'-nucleotidase: surE; 5'-nucleotidase / UDP-sugar diphosphatase: ushA.
4) Adenosine => Inosine. Adenosine + H2O <=> Inosine + Ammonia (R01560, EC 3.5.4.4). Catalysed by adenosine deaminase: GBC03_18020; purine-nucleoside/S-methyl-5'-thioadenosine phosphorylase / adenosine deaminase: pgeF (GBC03_10775).
5) Inosine <=> Hypoxanthine. Inosine + Orthophosphate <=> Hypoxanthine + alpha-D-Ribose 1-phosphate (R01863, EC 2.4.2.1). Catalysed by purine-nucleoside phosphorylase: xapA (GBC03_11940); purine-nucleoside phosphorylase: deoD (GBC03_08650); purine-nucleoside/S-methyl-5'-thioadenosine phosphorylase / adenosine deaminase: pgeF; purine/pyrimidine-nucleoside phosphorylase: ppnP (GBC03_24045).
6) Hypoxanthine => Xanthine. Hypoxanthine + NAD+ + H2O <=> Xanthine + NADH + H+ (R01768, EC 1.17.1.4). Catalysed by xanthine dehydrogenase molybdenum-binding subunit: xdhA (GBC03_08925); xanthine dehydrogenase FAD-binding subunit: xdhB (GBC03_08920); xanthine dehydrogenase iron-sulfur-binding subunit: xdhC (GBC03_08915).
7) Xanthine => Urate. Xanthine + NAD+ + H2O <=> Urate + NADH + H+ (R02103, EC 1.17.1.4). Catalysed by xanthine dehydrogenase molybdenum-binding subunit: xdhA; xanthine dehydrogenase FAD-binding subunit: xdhB; xanthine dehydrogenase iron-sulfur-binding subunit: xdhC.

Adenine ribonucleotide biosynthesis, IMP => ADP,ATP (module M00049, complete in this genome):
1) IMP => N6-(1,2-Dicarboxyethyl)-AMP. GTP + IMP + L-Aspartate <=> GDP + Orthophosphate + N6-(1,2-Dicarboxyethyl)-AMP (R01135, EC 6.3.4.4). Catalysed by adenylosuccinate synthase: GBC03_07355.
2) N6-(1,2-Dicarboxyethyl)-AMP => AMP. N6-(1,2-Dicarboxyethyl)-AMP <=> Fumarate + AMP (R01083, EC 4.3.2.2). Catalysed by adenylosuccinate lyase: purB (GBC03_19160).
3) AMP <=> ADP. ATP + AMP <=> 2 ADP (R00127, EC 2.7.4.3). Catalysed by adenylate kinase: GBC03_23520.
4) ADP <=> ATP. ATP + NDP <=> ADP + Nucleoside triphosphate (R00331, EC 2.7.4.6). Catalysed by nucleoside-diphosphate kinase: GBC03_11445.

Guanine ribonucleotide degradation, GMP => Urate (module M00959, complete in this genome):
1) GMP => Guanosine. GMP + H2O <=> Guanosine + Orthophosphate (R01227, EC 3.1.3.5). Catalysed by 5'-nucleotidase: nagD; 5'/3'-nucleotidase: surE; 5'-nucleotidase / UDP-sugar diphosphatase: ushA.
2) Guanosine <=> Guanine. Guanosine + Orthophosphate <=> Guanine + alpha-D-Ribose 1-phosphate (R02147, EC 2.4.2.1). Catalysed by purine-nucleoside phosphorylase: xapA; purine-nucleoside phosphorylase: deoD; purine-nucleoside/S-methyl-5'-thioadenosine phosphorylase / adenosine deaminase: pgeF; purine/pyrimidine-nucleoside phosphorylase: ppnP.
3) Guanine => Xanthine. Guanine + H2O <=> Xanthine + Ammonia (R01676, EC 3.5.4.3). Catalysed by guanine deaminase: guaD (GBC03_08835), GBC03_12100.
4) Xanthine => Urate. Reaction R02103 (xdhA, xdhB, xdhC), as in step 7 of module M00958.

Further reactions:
  AMP => Adenine. AMP + H2O <=> Adenine + D-Ribose 5-phosphate (R00182, EC 3.2.2.4). Catalysed by AMP nucleosidase: GBC03_14430; pyrimidine/purine-5'-nucleotide nucleosidase: ppnN (GBC03_09645).
  Adenine <=> AMP. AMP + Diphosphate <=> Adenine + 5-Phospho-alpha-D-ribose 1-diphosphate (R00190, EC 2.4.2.7). Catalysed by adenine phosphoribosyltransferase: GBC03_23550.
  Adenine => Hypoxanthine. Adenine + H2O <=> Hypoxanthine + Ammonia (R01244, EC 3.5.4.2). Catalysed by adenine deaminase: adeD (GBC03_04150).
  Hypoxanthine => IMP. IMP + Diphosphate <=> Hypoxanthine + 5-Phospho-alpha-D-ribose 1-diphosphate (R01132, EC 2.4.2.8). Catalysed by hypoxanthine phosphoribosyltransferase: GBC03_25150.
  GMP => IMP. IMP + Ammonia + NADP+ <=> GMP + NADPH + H+ (R01134, EC 1.7.1.7). Catalysed by GMP reductase: GBC03_25320.
  dGTP => Deoxyguanosine. dGTP + H2O <=> Deoxyguanosine + Triphosphate (R01856, EC 3.1.5.1). Catalysed by dGTPase: GBC03_25015.
  dGMP => Deoxyguanosine. dGMP + H2O <=> Deoxyguanosine + Orthophosphate (R01968, EC 3.1.3.5, 3.1.3.89). Catalysed by 5'-nucleotidase: nagD; 5'/3'-nucleotidase: surE; 5'-nucleotidase: GBC03_09225; 5'-deoxynucleotidase: GBC03_12895; 5'-nucleotidase / UDP-sugar diphosphatase: ushA.
  Deoxyguanosine <=> Guanine. Deoxyguanosine + Orthophosphate <=> Guanine + 2-Deoxy-D-ribose 1-phosphate (R01969, EC 2.4.2.1). Catalysed by purine-nucleoside phosphorylase: xapA; purine-nucleoside phosphorylase: deoD.
  Guanine => GMP. GMP + Diphosphate <=> Guanine + 5-Phospho-alpha-D-ribose 1-diphosphate (R01229, EC 2.4.2.22, 2.4.2.8). Catalysed by hypoxanthine phosphoribosyltransferase: GBC03_25150; xanthine phosphoribosyltransferase: GBC03_24615.
  dGMP <=> dGDP. ATP + dGMP <=> ADP + dGDP (R02090, EC 2.7.4.8). Catalysed by guanylate kinase: GBC03_03870.
  CMP => Cytosine. CMP + H2O <=> Cytosine + D-Ribose 5-phosphate (R00510, EC 3.2.2.10). Catalysed by pyrimidine/purine-5'-nucleotide nucleosidase: ppnN.
  Uracil => UMP. UMP + Diphosphate <=> Uracil + 5-Phospho-alpha-D-ribose 1-diphosphate (R00966, EC 2.4.2.9). Catalysed by uracil phosphoribosyltransferase: GBC03_11545.
  UMP => Uridine. UMP + H2O <=> Uridine + Orthophosphate (R00963, EC 3.1.3.5). Catalysed by 5'-nucleotidase: nagD; 5'/3'-nucleotidase: surE; 5'-nucleotidase / UDP-sugar diphosphatase: ushA.
  Uridine => UMP. ATP + Uridine <=> ADP + UMP (R00964, EC 2.7.1.48). Catalysed by uridine kinase: GBC03_13895.
  UMP => Uracil. UMP + H2O <=> Uracil + D-Ribose 5-phosphate (R12955, EC 3.2.2.10). Catalysed by pyrimidine/purine-5'-nucleotide nucleosidase: ppnN.
  Uridine => UMP. GTP + Uridine <=> GDP + UMP (R00968, EC 2.7.1.48). Catalysed by uridine kinase: GBC03_13895.
  Uridine => Uracil. Uridine + H2O <=> Uracil + D-Ribose (R01080, EC 3.2.2.3, 3.2.2.8). Catalysed by pyrimidine-specific ribonucleoside hydrolase: rihA (GBC03_22700); non-specific riboncleoside hydrolase: rihC (GBC03_25730).
  Uridine <=> Uracil. Uridine + Orthophosphate <=> Uracil + alpha-D-Ribose 1-phosphate (R01876, EC 2.4.2.2, 2.4.2.3). Catalysed by uridine phosphorylase: GBC03_04730, GBC03_04990; purine/pyrimidine-nucleoside phosphorylase: ppnP.
  CMP => Cytidine. CMP + H2O <=> Cytidine + Orthophosphate (R00511, EC 3.1.3.5). Catalysed by 5'-nucleotidase: nagD; 5'/3'-nucleotidase: surE; 5'-nucleotidase / UDP-sugar diphosphatase: ushA.
  Cytidine => CMP. ATP + Cytidine <=> ADP + CMP (R00513, EC 2.7.1.48). Catalysed by uridine kinase: GBC03_13895.
  CMP <=> CDP. ATP + CMP <=> ADP + CDP (R00512, EC 2.7.4.25). Catalysed by CMP/dCMP kinase: GBC03_20955.
  Cytidine => CMP. GTP + Cytidine <=> GDP + CMP (R00517, EC 2.7.1.48). Catalysed by uridine kinase: GBC03_13895.
  Cytidine => Uridine. Cytidine + H2O <=> Uridine + Ammonia (R01878, EC 3.5.4.5). Catalysed by cytidine deaminase: cdd (GBC03_13625).
  Cytidine => Cytosine. Cytidine + H2O <=> Cytosine + D-Ribose (R02137, EC 3.2.2.8). Catalysed by pyrimidine-specific ribonucleoside hydrolase: rihA; non-specific riboncleoside hydrolase: rihC.
  Cytidine <=> Cytosine. Cytidine + Orthophosphate <=> Cytosine + alpha-D-Ribose 1-phosphate (R02296, EC 2.4.2.2). Catalysed by purine/pyrimidine-nucleoside phosphorylase: ppnP.
  dCTP => dCMP. dCTP + H2O <=> dCMP + Diphosphate (R01668, EC 3.6.1.65). Catalysed by (d)CTP diphosphatase: GBC03_18840.
  dUMP => dUDP. ATP + dUMP <=> ADP + dUDP (R02098, EC 2.7.4.9). Catalysed by dTMP kinase: GBC03_19720.
  dUMP => Deoxyuridine. dUMP + H2O <=> Deoxyuridine + Orthophosphate (R02102, EC 3.1.3.5, 3.1.3.89). Catalysed by 5'-nucleotidase: nagD; 5'/3'-nucleotidase: surE; 5'-nucleotidase: GBC03_09225; 5'-deoxynucleotidase: GBC03_12895; 5'-nucleotidase / UDP-sugar diphosphatase: ushA.
  Deoxyuridine => dUMP. ATP + Deoxyuridine <=> ADP + dUMP (R02099, EC 2.7.1.21). Catalysed by thymidine kinase: GBC03_16285.
  dCMP => Deoxycytidine. dCMP + H2O <=> Deoxycytidine + Orthophosphate (R01664, EC 3.1.3.5, 3.1.3.89). Catalysed by 5'-nucleotidase: nagD; 5'/3'-nucleotidase: surE; 5'-nucleotidase: GBC03_09225; 5'-deoxynucleotidase: GBC03_12895; 5'-nucleotidase / UDP-sugar diphosphatase: ushA.
  dCMP <=> dCDP. ATP + dCMP <=> ADP + dCDP (R01665, EC 2.7.4.25). Catalysed by CMP/dCMP kinase: GBC03_20955.
  Deoxycytidine => Deoxyuridine. Deoxycytidine + H2O <=> Deoxyuridine + Ammonia (R02485, EC 3.5.4.5). Catalysed by cytidine deaminase: cdd.
  dCTP => dUTP. dCTP + H2O <=> dUTP + Ammonia (R02325, EC 3.5.4.13). Catalysed by dCTP deaminase: GBC03_13900.
  dTMP => Thymidine. dTMP + H2O <=> Thymidine + Orthophosphate (R01569, EC 3.1.3.5, 3.1.3.89). Catalysed by 5'-nucleotidase: nagD; 5'/3'-nucleotidase: surE; 5'-nucleotidase: GBC03_09225; 5'-deoxynucleotidase: GBC03_12895; 5'-nucleotidase / UDP-sugar diphosphatase: ushA.
  Thymidine => dTMP. ATP + Thymidine <=> ADP + dTMP (R01567, EC 2.7.1.21). Catalysed by thymidine kinase: GBC03_16285.
  dTMP => Thymine. dTMP + H2O <=> Thymine + 2-Deoxy-D-ribose 1-phosphate (R12956, EC 3.2.2.10). Catalysed by pyrimidine/purine-5'-nucleotide nucleosidase: ppnN.
  Thymidine <=> Thymine. Thymidine + Orthophosphate <=> Thymine + 2-Deoxy-D-ribose 1-phosphate (R01570, EC 2.4.2.2, 2.4.2.4). Catalysed by thymidine phosphorylase: deoA (GBC03_08640); purine/pyrimidine-nucleoside phosphorylase: ppnP.
  dTTP => dTMP. dTTP + H2O <=> dTMP + Diphosphate (R11323, EC 3.6.1.9). Catalysed by nucleoside triphosphate diphosphatase: mazG (GBC03_09720).
  Inosine <=> IMP. ATP + Inosine <=> ADP + IMP (R01131, EC 2.7.1.73). Catalysed by inosine kinase: GBC03_23500.
  Adenosine <=> Adenine. Adenosine + Orthophosphate <=> Adenine + alpha-D-Ribose 1-phosphate (R01561, EC 2.4.2.1). Catalysed by purine-nucleoside phosphorylase: xapA; purine-nucleoside phosphorylase: deoD; purine-nucleoside/S-methyl-5'-thioadenosine phosphorylase / adenosine deaminase: pgeF; purine/pyrimidine-nucleoside phosphorylase: ppnP.
  Xanthine => Xanthosine 5'-phosphate. Xanthosine 5'-phosphate + Diphosphate <=> Xanthine + 5-Phospho-alpha-D-ribose 1-diphosphate (R02142, EC 2.4.2.22, 2.4.2.8). Catalysed by hypoxanthine phosphoribosyltransferase: GBC03_25150; xanthine phosphoribosyltransferase: GBC03_24615.
  Xanthosine 5'-phosphate => Xanthosine. Xanthosine 5'-phosphate + H2O <=> Xanthosine + Orthophosphate (R02719, EC 3.1.3.5). Catalysed by 5'-nucleotidase: nagD; 5'/3'-nucleotidase: surE; 5'-nucleotidase / UDP-sugar diphosphatase: ushA.
  Xanthosine <=> Xanthine. Xanthosine + Orthophosphate <=> Xanthine + alpha-D-Ribose 1-phosphate (R02297, EC 2.4.2.1). Catalysed by purine-nucleoside phosphorylase: xapA; purine-nucleoside phosphorylase: deoD; purine/pyrimidine-nucleoside phosphorylase: ppnP.
  ATP => AMP. ATP + H2O <=> AMP + Diphosphate (R00087, EC 3.6.1.9). Catalysed by nucleoside triphosphate diphosphatase: mazG.
  ATP => dATP. ATP + Formate <=> dATP + CO2 + H2O (R11634, EC 1.1.98.6). Catalysed by ribonucleoside-triphosphate reductase (formate): nrdD (GBC03_07700).
  GTP => GMP. GTP + H2O <=> GMP + Diphosphate (R00426, EC 3.6.1.9). Catalysed by nucleoside triphosphate diphosphatase: mazG.
  GTP => dGTP. GTP + Formate <=> dGTP + CO2 + H2O (R11633, EC 1.1.98.6). Catalysed by ribonucleoside-triphosphate reductase (formate): nrdD.
  UTP => UMP. UTP + H2O <=> UMP + Diphosphate (R00662, EC 3.6.1.9). Catalysed by nucleoside triphosphate diphosphatase: mazG.
  UTP => dUTP. UTP + Formate <=> dUTP + CO2 + H2O (R11635, EC 1.1.98.6). Catalysed by ribonucleoside-triphosphate reductase (formate): nrdD.
  CTP => CMP. CTP + H2O <=> CMP + Diphosphate (R00515, EC 3.6.1.65, 3.6.1.9). Catalysed by nucleoside triphosphate diphosphatase: mazG; (d)CTP diphosphatase: GBC03_18840.
  CTP => dCTP. CTP + Formate <=> dCTP + CO2 + H2O (R11636, EC 1.1.98.6). Catalysed by ribonucleoside-triphosphate reductase (formate): nrdD.
  Guanosine <=> GMP. ATP + Guanosine <=> ADP + GMP (R01228, EC 2.7.1.73). Catalysed by inosine kinase: GBC03_23500.
  XTP => Xanthosine 5'-phosphate. XTP + H2O <=> Xanthosine 5'-phosphate + Diphosphate (R02720, EC 3.6.1.66). Catalysed by XTP/dITP diphosphohydrolase: GBC03_26120.
  dIDP <=> dITP. ATP + dIDP <=> ADP + dITP (R03530, EC 2.7.4.6). Catalysed by nucleoside-diphosphate kinase: GBC03_11445.
  dITP => 2'-Deoxyinosine 5'-phosphate. dITP + H2O <=> 2'-Deoxyinosine 5'-phosphate + Diphosphate (R03531, EC 3.6.1.66). Catalysed by XTP/dITP diphosphohydrolase: GBC03_26120.
  2'-Deoxyinosine 5'-phosphate => Deoxyinosine. 2'-Deoxyinosine 5'-phosphate + H2O <=> Deoxyinosine + Orthophosphate (R12958, EC 3.1.3.5, 3.1.3.89). Catalysed by 5'-nucleotidase: nagD; 5'/3'-nucleotidase: surE; 5'-nucleotidase: GBC03_09225; 5'-deoxynucleotidase: GBC03_12895; 5'-nucleotidase / UDP-sugar diphosphatase: ushA.
  Deoxyinosine <=> Hypoxanthine. Deoxyinosine + Orthophosphate <=> Hypoxanthine + 2-Deoxy-D-ribose 1-phosphate (R02748, EC 2.4.2.1). Catalysed by purine-nucleoside phosphorylase: xapA; purine-nucleoside phosphorylase: deoD.
  XTP => XDP. XTP + H2O <=> XDP + Orthophosphate (R12589, EC 3.6.1.73). Catalysed by inosine/xanthosine triphosphatase: yjjX (GBC03_25900).
  ITP => IDP. ITP + H2O <=> IDP + Orthophosphate (R00719, EC 3.6.1.73). Catalysed by inosine/xanthosine triphosphatase: yjjX.
  IDP <=> ITP. ATP + IDP <=> ADP + ITP (R00722, EC 2.7.4.6). Catalysed by nucleoside-diphosphate kinase: GBC03_11445.
  dAMP <=> dADP. ATP + dAMP <=> ADP + dADP (R01547, EC 2.7.4.3). Catalysed by adenylate kinase: GBC03_23520.
  dAMP => Deoxyadenosine. dAMP + H2O <=> Deoxyadenosine + Orthophosphate (R02088, EC 3.1.3.5, 3.1.3.89). Catalysed by 5'-nucleotidase: nagD; 5'/3'-nucleotidase: surE; 5'-nucleotidase: GBC03_09225; 5'-deoxynucleotidase: GBC03_12895; 5'-nucleotidase / UDP-sugar diphosphatase: ushA.
  Deoxyadenosine => Deoxyinosine. Deoxyadenosine + H2O <=> Deoxyinosine + Ammonia (R02556, EC 3.5.4.4). Catalysed by adenosine deaminase: GBC03_18020.
  Deoxyadenosine <=> Adenine. Deoxyadenosine + Orthophosphate <=> Adenine + 2-Deoxy-D-ribose 1-phosphate (R02557, EC 2.4.2.1). Catalysed by purine-nucleoside phosphorylase: xapA; purine-nucleoside phosphorylase: deoD.

Modules complete in this genome:
  Adenine ribonucleotide biosynthesis, IMP => ADP,ATP (M00049)
  Guanine ribonucleotide biosynthesis, IMP => GDP,GTP (M00050)
  Pyrimidine ribonucleotide biosynthesis, UMP => UDP/UTP,CDP/CTP (M00052)
  Deoxyribonucleotide biosynthesis, ADP/GDP/CDP/UDP => dATP/dGTP/dCTP/dUTP (M00053)
  Pyrimidine deoxyribonucleotide biosynthesis, UDP => dTTP (M00938)
  Guanine ribonucleotide degradation, GMP => Urate (M00959)
  Adenine ribonucleotide degradation, AMP => Urate (M00958)
